Aminobenzoate degradation - Lacticaseibacillus paracasei N1115
KEGG pathway lpq00627
Organism: Lacticaseibacillus paracasei N1115 (Prokaryotes > Bacteria > Bacilli > Lacticaseibacillus)
Derived from the reference map by orthology, which does not show that the pathway is active here.
Class: Metabolism > Xenobiotics biodegradation and metabolism

Reactions
Benzoyl phosphate => Benzoate. Benzoyl phosphate + H2O <=> Benzoate + Orthophosphate (R01421, EC 3.6.1.7). Catalysed by acylphosphatase: AF91_05505.
Benzamide => Benzoate. Benzamide + H2O <=> Benzoate + Ammonia (R05590, EC 3.5.1.4). Catalysed by amidase: AF91_11325.
